CoA synthesis in Staphylococcus aureus M0943
Subsystem of AGORA2 Staphylococcus aureus M0943, a genome-scale metabolic model of Staphylococcus aureus M0943, version 2.01. It holds 11 reactions and 10 genes.

1. acyl-carrier protein synthase (ACPS1), EC 2.7.8.7
   apoprotein + Coenzyme A -> acyl carrier protein + proton + adenosine 3,5-bismonophosphate(4-)  (cytosol)
   Genes: U3Q_RS14045

2. 3-methyl-2-oxobutanoate hydroxymethyltransferase (MOHMT), EC 2.1.2.11
   3-methyl-2-oxobutanoate + Water + 5,10-Methylenetetrahydrofolate -> 2-Dehydropantoate + 5,6,7,8-Tetrahydrofolate  (cytosol)
   Genes: 1158702.3.2504.peg

3. 2-dehydropantoate 2-reductase (DPR), EC 1.1.1.169
   2-Dehydropantoate + proton + Nicotinamide adenine dinucleotide phosphate - reduced -> Nicotinamide adenine dinucleotide phosphate + (R)-Pantoate  (cytosol)
   Genes: 1158702.3.2349.peg or 1158702.3.2505.peg

4. pantothenate synthase (PANTS), EC 6.3.2.1
   beta-alanine + ATP + (R)-Pantoate -> AMP + proton + (R)-Pantothenate + Diphosphate  (cytosol)
   Genes: 1158702.3.2503.peg

5. Pantothenate Kinase (PNTK), EC 2.7.1.33
   ATP + (R)-Pantothenate -> D-4-Phosphopantothenate + ADP + proton  (cytosol)
   Genes: 1158702.3.2039_8.peg

6. Phosphopantothenate-Cysteine Ligase (PPNCL3), EC 6.3.2.-, 6.3.2.5
   D-4-Phosphopantothenate + ATP + L-cysteine -> N-((R)-4-Phosphopantothenoyl)-L-cysteine + AMP + proton + Diphosphate  (cytosol)
   Genes: U3Q_RS09455

7. Phosphopantothenoylcysteine Decarboxylase (PPCDC), EC 4.1.1.36
   N-((R)-4-Phosphopantothenoyl)-L-cysteine + proton -> Carbon dioxide + Pantetheine 4-phosphate  (cytosol)
   Genes: 1158702.3.1078.peg

8. Phosphopantetheine Adenylyltransferase (Ec 2.7.7.3) (PTPAT)
   ATP + proton + Pantetheine 4-phosphate -> Dephospho-CoA + Diphosphate  (cytosol)
   Genes: 1158702.3.988_15.peg

9. Dephospho Coenzyme A Kinase (DPCOAK), EC 2.7.1.24
   ATP + Dephospho-CoA -> ADP + Coenzyme A + proton  (cytosol)
   Genes: 1158702.3.1555_12.peg

10. ATP:Pantothenate 4-Phosphotransferase (r0578), EC 2.7.1.33
   ATP + pantetheine <-> ADP + proton + Pantetheine 4-phosphate  (cytosol)
   Genes: 1158702.3.2039_8.peg

11. (R)-4-Phosphopantothenate:L-Cysteine Ligase Ec:6.3.2.5 (r0671)
   D-4-Phosphopantothenate + CTP + L-cysteine -> N-((R)-4-Phosphopantothenoyl)-L-cysteine + CMP + proton + Diphosphate  (cytosol)
   Genes: 1158702.3.1078.peg

Genes: U3Q_RS14045, 1158702.3.1555_12.peg, 1158702.3.2349.peg, 1158702.3.2505.peg, 1158702.3.2504.peg, 1158702.3.2503.peg, 1158702.3.2039_8.peg, 1158702.3.1078.peg, U3Q_RS09455, 1158702.3.988_15.peg